AGORA2 Lactobacillus crispatus CTV 05: Vitamin B6 metabolism
Organism: Lactobacillus crispatus CTV 05
8 reactions and 7 genes.
Reactions are grouped by the subsystem they have in other AGORA2 strains.

- H2O + O-Phospho-4-hydroxy-L-threonine => 4-Hydroxy-L-threonine + phosphate in the cytoplasm. 4-Hydroxy-L-threonine synthase (EC 4.2.3.1), encoded by WP_005719213.1 or LBKG_RS07910. MetaNetX MNXR239.
- Glyceraldehyde 3-phosphate + L-glutamine + D-ribulose 5-phosphate(2-) => L-glutamate + 3 H2O + H+ + phosphate + Pyridoxal 5-phosphate in the cytoplasm. Pyridoxine biosynthesis glutamine amidotransferase (EC 2.4.2.-), no gene assigned. MetaNetX MNXR79873.
- ATP + Pyridoxamine => ADP + H+ + Pyridoxamine 5-phosphate in the cytoplasm. Pyridoxamine Kinase (EC 2.7.1.35), encoded by LBKG_RS03825 or WP_005722309.1 or WP_005719209.1 or LBKG_RS07900. Rhea 25107; KEGG R02493; MetaNetX MNXR103357.
- H2O + O2 + Pyridoxamine 5-phosphate => Hydrogen peroxide + Ammonium + Pyridoxal 5-phosphate in the cytoplasm. Pyridoxamine 5-Phosphate Oxidase (EC 1.4.3.5), encoded by E6A57_RS05570. MetaNetX MNXR84084.
- ATP + Pyridoxal => ADP + H+ + Pyridoxal 5-phosphate in the cytoplasm. Pyridoxal Kinase (EC 2.7.1.35), encoded by LBKG_RS03825 or WP_005722309.1 or LBKG_RS07900 or WP_005719209.1. Rhea 10227; KEGG R00174; MetaNetX MNXR103361.
- ATP + Pyridoxine => ADP + H+ + Pyridoxine 5-phosphate in the cytoplasm. Pyridoxine Kinase (EC 2.7.1.35), encoded by LBKG_RS03825 or WP_005722309.1 or WP_005719209.1 or LBKG_RS07900. Rhea 25111; KEGG R01909; MetaNetX MNXR103362.
- O2 + Pyridoxine 5-phosphate => Hydrogen peroxide + Pyridoxal 5-phosphate in the cytoplasm. Pyridoxine 5-Phosphate Oxidase (EC 1.4.3.5), encoded by E6A57_RS05570. MetaNetX MNXR4138.
- NAD+ + Pyridoxine 5-phosphate => H+ + NADH + Pyridoxal 5-phosphate in the cytoplasm. pyridoxine 5-phosphate oxidase (anaerboic (EC 1.4.3.5), no gene assigned.